bin_9_metaspades (gzampieri/coco_paper): genome-scale metabolic model of an organism or community that the file does not name
File bin_9_metaspades.xml in the GitHub repository gzampieri/coco_paper.
Description: This model was built with CarveMe version 1.4.1

The model has 1310 reactions, 945 metabolites and 532 genes. Metabolites by compartment: cytosol 640, extracellular space 153, periplasm 152.
The model file names no subsystems; reactions are grouped by the subsystem or pathway that their identifiers have in BiGG, VMH, KEGG or MetaCyc, so a group may be only a fragment of its pathway.

Subsystems (reactions, genes):
- Exchange and demand reactions: 156, 0
- Glycerophospholipid metabolism: 121, 12
- Transport, Inner Membrane: 118, 68
- Transport: 95, 120
- Nucleotide Salvage Pathway: 83, 39
- Cofactor and Prosthetic Group Biosynthesis: 73, 34
- Alternate Carbon Metabolism: 71, 69
- Cell Envelope Biosynthesis: 70, 22
- Membrane Lipid Metabolism: 43, 9
- Transport, Outer Membrane Porin: 36, 0
- Murein Recycling: 25, 15
- Transport, extracellular: 25, 13
- Inorganic Ion Transport and Metabolism: 22, 21
- Glycolysis / Gluconeogenesis: 17, 23
- Arginine and proline metabolism: 14, 12
- Tyrosine, Tryptophan, and Phenylalanine Metabolism: 14, 11
- Methionine Metabolism: 13, 7
- Fatty acid synthesis: 11, 2
- Murein Biosynthesis: 11, 7
- Transport, Outer Membrane: 10, 0
- Threonine and Lysine Metabolism: 10, 10
- Oxidative Phosphorylation: 10, 15
- Reactions with no subsystem: 10, 9
- Folate Metabolism: 10, 9
- Cysteine Metabolism: 9, 9
- Glycine and Serine Metabolism: 9, 9
- Pentose phosphate pathway: 9, 12
- Fatty Acid Metabolism: 8, 0
- Pyruvate metabolism: 7, 6
- Purine and Pyrimidine Biosynthesis: 7, 5
- Energy Metabolism: 7, 7
- Mannan Metabolism: 7, 0
- Aromatic Compounds Degradation, B Ketoadipate pathway: 6, 1
- Amino acids and related molecules: 6, 4
- Nitrogen metabolism: 6, 3
- Xylan Metabolism: 6, 4
- 4 hydroxyphenylacetate catabolism: 5, 3
- Butanoate metabolism: 5, 4
- Citric Acid Cycle: 5, 5
- ATP-driven transport: 5, 11
- Pyrimidine metabolism: 5, 5
- Glutamate metabolism: 5, 3
- Histidine metabolism: 5, 5
- Carbohydrates and related molecules: 5, 5
- Anaplerotic Reactions: 5, 6
- NAD Metabolism: 5, 2
- Tyrosine metabolism: 4, 2
- Nucleotide Metabolism: 4, 4
- Methylglyoxal Metabolism: 4, 4
- Central Metabolism: 4, 7
- Glycolysis: 3, 3
- Alanine and Aspartate Metabolism: 3, 4
- Starch metabolism: 3, 2
- Starch and sucrose metabolism: 3, 4
- Aromatic Compound degradation: 3, 1
- Cellulose Metabolism: 3, 1
- Vitamins and Cofactor Biosynthesis: 3, 2
- Membrane bioenergetics: 3, 2
- Fructose and mannose metabolism: 3, 4
- Sulfur metabolism: 3, 0
- Valine, leucine, and isoleucine metabolism: 3, 1
- Valine, leucine and isoleucine degradation: 3, 4
- Glycerolipid metabolism: 2, 2
- Secondary transporters: 2, 0
- Purine metabolism: 2, 0
- Polyprenyl Metabolism: 2, 1
- Glycine, serine and threonine metabolism: 2, 6
- Glucan Metabolism: 2, 2
- Biomass and maintenance functions: 2, 3
- Amino Acid Metabolism: 2, 1
- TCA cycle: 2, 2
- Gluconeogenesis: 2, 1
- Benzoate degradation: 1, 1
- Urea cycle and metabolism of amino groups: 1, 0
- Riboflavin metabolism: 1, 1
- Alternate Carbon, Butanediol Metabolism: 1, 2
- beta-Alanine metabolism: 1, 0
- Alternate Carbon and Nitrogen source, Amines and Polyamines Metabolism: 1, 0
- Other function: 1, 1
- Methane metabolism: 1, 3
- Wood Ljungadhl Pathway: 1, 1
- Phosphate and sulfur: 1, 0
- Galactose metabolism: 1, 1
- One carbon pool by folate: 1, 2
- Putative Transporters: 1, 0
- Glyoxylate Metabolism: 1, 1
- Glycogen Metabolism: 1, 1
- Hydrogen production: 1, 1
- Lipids: 1, 1
- Fatty acid elongation: 1, 1
- Laminarine Metabolism: 1, 2
- Photosynthesis: 1, 1
- Nicotinate and nicotinamide metabolism: 1, 1
- ORN transport: 1, 1
- Photorespiration/Glyoxylate Degredation: 1, 1
- Vitamin B6 metabolism: 1, 1
- Raffinose Metabolism: 1, 1
- Glycogen and sucrose metabolism: 1, 0
- Alanine, aspartate and glutamate metabolism: 1, 1
- Oxidoreduction of electron transfer metabolites: 1, 0
- FUM transport: 1, 0
- Cofactor and Prosthetic Group Metabolism: 1, 2
- Glycine, serine, alanine, and threonine metabolism: 1, 2
- Tryptophan metabolism: 1, 2
- Aminosugar metabolism: 1, 1

Biomass reaction Biomass reaction: 0.000215957 10-Formyltetrahydrofolate + 0.497466 L-Alanine + 0.000215957 S-Adenosyl-L-methionine + 0.286451 L-Arginine + 0.233442 L-Asparagine + 0.233442 L-Aspartate + 52.4155 ATP + 0.00504062 Calcium + 0.00504062 Chloride + 0.000557809 Coenzyme A + 9.68419e-05 Co2+ + 0.129292 CTP + 0.000686609 Cu2+ + 0.0886878 L-Cysteine + 0.0253397 DATP + 0.0261638 DCTP + 0.0261638 DGTP + 0.0253397 DTTP + 0.000215957 Flavin adenine dinucleotide oxidized + 0.00650293 Fe2+ + 0.00756142 Fe3+ + 0.254849 L-Glutamine + 0.254849 L-Glutamate + 0.59329 Glycine + 0.208303 GTP + 47.0666 H2O + 0.0917461 L-Histidine + 0.281354 L-Isoleucine + 0.189029 Potassium + 0.436303 L-Leucine + 0.332324 L-Lysine + 0.148832 L-Methionine + 0.00840103 Magnesium + 0.000215957 5,10-Methylenetetrahydrofolate + 0.000669178 Mn2+ + 9.68419e-05 Menaquinol 8 + 0.00177318 Nicotinamide adenine dinucleotide + 0.000432883 Nicotinamide adenine dinucleotide phosphate + 0.179414 L-Phenylalanine + 0.214074 L-Proline + 0.000215957 Pyridoxal 5'-phosphate + 0.000215957 Riboflavin + 0.208977 L-Serine + 0.004201 Sulfate + 0.000215957 5,6,7,8-Tetrahydrofolate + 0.000215957 Thiamine diphosphate + 0.245675 L-Threonine + 0.0550478 L-Tryptophan + 0.133541 L-Tyrosine + 0.0968419 Undecaprenyl-diphospho-N-acetylmuramoyl-(N-acetylglucosamine)-L-ala-D-glu-meso-2,6-diaminopimeloyl-D-ala-D-ala + 0.139553 UTP + 0.409798 L-Valine + 0.000330231 Zinc => 52.2462 ADP + 52.2462 H+ + 52.242 Phosphate + 0.749462 Diphosphate